Cardiolipin Biosynthesis CL(22:5(7Z,10Z,13Z,16Z,19Z)/20:2(11Z,14Z)/20:5(5Z,8Z,11Z,14Z,17Z)/18:0) (SMP0330817)

Organism: Mus musculus
Category: Metabolite Pathway / Metabolic

Summary:
Cardiolipin (CL) is an important component of the inner mitochondrial membrane where it constitutes about 20% of the total lipid composition. It is essential for the optimal function of numerous enzymes that are involved in mitochondrial energy metabolism (Wikipedia). Cardiolipin biosynthesis occurs mainly in the mitochondria, but there also exists an alternative synthesis route for CDP-diacylglycerol that takes place in the endoplasmic reticulum. This second route may supplement this pathway. All membrane-localized enzymes are coloured dark green in the image. First, dihydroxyacetone phosphate (or glycerone phosphate) from glycolysis is used by the cytosolic enzyme glycerol-3-phosphate dehydrogenase [NAD(+)] to synthesize sn-glycerol 3-phosphate. Second, the mitochondrial outer membrane enzyme glycerol-3-phosphate acyltransferase esterifies an acyl-group to the sn-1 position of sn-glycerol 3-phosphate to form 1-acyl-sn-glycerol 3-phosphate (lysophosphatidic acid or LPA). Third, the enzyme 1-acyl-sn-glycerol-3-phosphate acyltransferase converts LPA into phosphatidic acid (PA or 1,2-diacyl-sn-glycerol 3-phosphate) by esterifying an acyl-group to the sn-2 position of the glycerol backbone. PA is then transferred to the inner mitochondrial membrane to continue cardiolipin synthesis. Fourth, magnesium-dependent phosphatidate cytidylyltransferase catalyzes the conversion of PA into CDP-diacylglycerol. Fifth, CDP-diacylglycerol--glycerol-3-phosphate 3-phosphatidyltransferase synthesizes phosphatidylglycerophosphate (PGP). Sixth, phosphatidylglycerophosphatase and protein-tyrosine phosphatase dephosphorylates PGP to form phosphatidylglycerol (PG). Last, cardiolipin synthase catalyzes the synthesis of cardiolipin by transferring a phosphatidyl group from a second CDP-diacylglycerol to PG. It requires a divalent metal cation cofactor.

References:
PMID 3027100, PMID 3755721, PMID 3015943, PMID 1721057, PMID 16682971, PMID 16141072